One subsystem of KBase model GCF_000973725.1, a genome-scale metabolic model of Pontibacter korlensis: 7 reactions and 5 genes.
The model file names no subsystems; reactions are grouped by the subsystem or pathway that their identifiers have in BiGG, VMH, KEGG or MetaCyc, so a group may be only a fragment of its pathway.

1. 5-methyltetrahydrofolate:NADP+ oxidoreductase, EC 1.5.1.20
   NADP + 5-Methyltetrahydrofolate <-> NADPH + H+ + 5-10-Methylenetetrahydrofolate  (cytosol)
   Genes: PKOR_RS05880

2. 5,10-methylenetetrahydrofolate:NADP+ oxidoreductase, EC 1.5.1.5
   NADP + 5-10-Methylenetetrahydrofolate <-> NADPH + 5-10-Methenyltetrahydrofolate  (cytosol)
   Genes: PKOR_RS17590

3. 5,10-Methenyltetrahydrofolate 5-hydrolase(decyclizing), EC 3.5.4.9
   H2O + 5-10-Methenyltetrahydrofolate <-> H+ + 10-Formyltetrahydrofolate  (cytosol)
   Genes: PKOR_RS17590

4. 5-methyltetrahydrofolate:NAD+ oxidoreductase, EC 1.5.1.20
   NAD + 5-Methyltetrahydrofolate <-> NADH + H+ + 5-10-Methylenetetrahydrofolate  (cytosol)
   Genes: PKOR_RS05880

5. 5-Formyltetrahydrofolate cyclo-ligase (ADP-forming), EC 6.3.3.2
   ATP + 5-Formyltetrahydrofolate -> ADP + Phosphate + 5-10-Methenyltetrahydrofolate  (cytosol)
   Genes: PKOR_RS05320

6. 5,6,7,8-Tetrahydrofolate:NADP+ oxidoreductase, EC 1.5.1.3
   NADP + Tetrahydrofolate <-> NADPH + H+ + Dihydrofolate  (cytosol)
   Genes: PKOR_RS22240 and PKOR_RS08030

7. Dihydrofolate:NADP+ oxidoreductase, EC 1.5.1.3
   NADP + Dihydrofolate <-> NADPH + H+ + Folate  (cytosol)
   Genes: PKOR_RS22240 and PKOR_RS08030

Subsystem: One carbon pool by folate